preQ0 biosynthesis in Klebsiella pneumoniae subsp. pneumoniae HS11286
Subsystem of Klebsiella_pneumoniae_subsp._pneumoniae_HS11286_Metacyc (JunGeng/Microbiota-D3), a genome-scale metabolic model of Klebsiella pneumoniae subsp. pneumoniae HS11286. It holds 3 reactions and 3 genes.

1. GTP cyclohydrolase;GTP cyclohydrolase I (GTP-CYCLOHYDRO-I-RXN), EC 3.5.4.16
   GTP + H2O -> 7,8-dihydroneopterin 3'-triphosphate + formate + H+  (system)
   Genes: KPHS_36540 [YP_005227954.1]

2. 6-carboxy-5,6,7,8-tetrahydropterin synthase (RXN0-5507), EC 4.1.2.50
   7,8-dihydroneopterin 3'-triphosphate + H2O -> acetaldehyde + 6-carboxy-5,6,7,8-tetrahydropterin + triphosphate + 2 H+  (system)
   Genes: KPHS_41960 [YP_005228496.1]

3. 7-cyano-7-deazaguanine synthase (RXN-12093), EC 6.3.4.20
   ammonium + ATP + 7-carboxy-7-deazaguanine -> preQ0 + ADP + H+ + phosphate + H2O  (system)
   Genes: KPHS_11480 [YP_005225448.1]